Path2Models BMID000000141355: Cyanoamino acid metabolism
Organism: Helicobacter mustelae (strain ATCC 43772 / LMG 18044 / NCTC 12198 / 12198)
5 reactions and 5 genes.
The model assigns no subsystems; reactions are grouped by the KEGG pathway of their KEGG reaction, so a group may be only a fragment of its pathway. Arrows are two-way because the pipeline did not curate directions.

reaction | equation | compartment | EC | gene rule | PMID
5,10-Methylenetetrahydrofolate:glycine hydroxymethyltransferase | (6R)-5,10-methylenetetrahydrofolate + H2O + glycine <-> L-serine + (6S)-5,6,7,8-tetrahydrofolate | intracellular | 2.1.2.1 | HMU11200 or MetaCyc_GJBK_1146_MONOMER | -
(5-Glutamyl)-peptide:amino-acid 5-glutamyltransferase | H2O + gamma-Glutamyl-beta-cyanoalanine <-> H(+) + 3-cyano-L-alaninate + L-glutamate | intracellular | 2.3.2.2 | HMU08020 | -
gamma-Glutamyl-beta-aminopropiononitrile amidohydrolase | H2O + gamma-glutamyl-beta-aminopropiononitrile <-> β-aminopropionitrile + L-glutamate | intracellular | 2.3.2.2 | HMU08020 | -
L-Asparagine amidohydrolase | NH4(+) + L-aspartate(1-) <-> L-asparagine zwitterion + H2O | intracellular | 3.5.1.1, 3.5.1.38, 3.5.5.4 | HMU14420 or MetaCyc_GJBK_1474_MONOMER | -
L-aspartate:ammonia ligase (AMP-forming) | H(+) + diphosphate(3-) + AMP + L-asparagine zwitterion <-> NH4(+) + ATP + L-aspartate(1-) | intracellular | 6.3.1.1, 6.3.5.4 | HMU14420 | -

Genes: HMU14420, MetaCyc_GJBK_1474_MONOMER, HMU11200, MetaCyc_GJBK_1146_MONOMER, HMU08020